Organism: Escherichia coli
Category: Metabolic

Description
Phospholipids are membrane components in E. coli. The major phospholipids of E. coli are phosphatidylethanolamine, phosphatidylglycerol and cardiolipin. All phospholipids contain sn-glycerol-3-phosphate esterified with fatty acids at the sn-1 and sn-2 positions. The reaction starts from a glycerone phosphate (dihydroxyacetone phosphate) produced in glycolysis. The glycerone phosphate is transformed to a sn-glycerol 3-phosphate (glycerol 3 phosphate) by NADPH driven glycerol-3-phosphate dehydrogenase. Sn-glycerol 3-phosphate is transformed to a 1-acyl-sn-glycerol 3-phosphate(1-oleyl-2-lyso-phosphatidate , 1-palmitoylglycerol 3-phosphate , 1-stearoyl-sn-glycerol 3-phosphate). This can be achieve by a sn-glycerol-3-phosphate 1-0-acyltransferase that interacts either with a long-chain acyl-CoA or with an acyl-[acp]. The 1-acyl-sn-glycerol 3-phosphate is transformed into a 1,2-diacyl-sn-glycerol 3-phosphate through a 1-acylglycerol-3-phosphate O-acyltransferase. This compound is then converted into a CPD-diacylglycerol through a CTP (phosphatidate cytididyltransferase. CPD-diacylglycerol can be transformed either to a L-1-phosphatidylserine or a L-1-phosphatidylglycerol-phosphate through a phosphatidylserine synthase or a phosphatidylglycerophosphate synthase respectively. The L-1-phosphatidylserine transforms into L-1-phosphatidylethanolamine through a phosphatidylserine decarboxylase, o the other hand L-1-phosphatidylglycerol-phosphate gets transformed into a L-1-phosphatidyl-glycerol through a phosphatidylglycerophosphatase. These 2 products combines produce a cardiolipin and a ethanolamine. The L-1 phosphatidyl-glycerol can also interact with cardiolipin synthase resulting in a glycerol and a cardiolipin.

References
PMID 26443744

Pathway: Phospholipid Biosynthesis CL(14:1(11Z)/16:0/16:1(9Z)/26:1(11Z)) (PW759263)